De Novo Triacylglycerol Biosynthesis TG(a-25:0/a-13:0/i-20:0) (SMP0107104, PW108145)

Organism: Rattus norvegicus
Category: Metabolic

Steps:
1. NADH + Dihydroxyacetone phosphate + Hydrogen Ion => NAD + Glycerol 3-phosphate; enzyme: Glycerol-3-phosphate dehydrogenase [NAD(+)], cytoplasmic (Gpd1l)
2. Anteisopentacosanoyl-CoA + Glycerol 3-phosphate => Coenzyme A + LPA(a-25:0/0:0); enzyme: Glycerol-3-phosphate acyltransferase 2, mitochondrial (Gpat2)
3. Transport: LPA(a-25:0/0:0) [Mitochondrial Outer Membrane] => LPA(a-25:0/0:0) [Endoplasmic Reticulum Membrane]
4. LPA(a-25:0/0:0) + Anteisotridecanoyl-CoA => Coenzyme A + PA(a-25:0/a-13:0); enzyme: 1-acylglycerol-3-phosphate O-acyltransferase 1
5. PA(a-25:0/a-13:0) + Water => DG(a-25:0/a-13:0/0:0) + Phosphate; enzyme: Lipin 2
6. Isoeicosanoyl-CoA + DG(a-25:0/a-13:0/0:0) => Coenzyme A + TG(a-25:0/a-13:0/i-20:0); enzyme: Diacylglycerol O-acyltransferase (Dgat1)

Linked pathways:
Glycolysis via Dihydroxyacetone phosphate

Proteins:
Glycerol-3-phosphate dehydrogenase [NAD(+)] (Gpd1l, D3ZAP9); Glycerol-3-phosphate acyltransferase 2, mitochondrial (Gpat2, D3ZI76); 1-acylglycerol-3-phosphate O-acyltransferase 1; Lipin 2; Diacylglycerol O-acyltransferase 1 (Dgat1, Q9ERM3)

Metabolites:
Anteisopentacosanoyl-CoA; Anteisotridecanoyl-CoA; Coenzyme A; DG(a-25:0/a-13:0/0:0); Dihydroxyacetone phosphate; Glycerol 3-phosphate; Hydrogen Ion; Isoeicosanoyl-CoA; LPA(a-25:0/0:0); NAD; NADH; PA(a-25:0/a-13:0); Phosphate; TG(a-25:0/a-13:0/i-20:0); Water

Summary:
A triglyceride (TG, triacylglycerol, TAG, or triacylglyceride) is an ester derived from glycerol and three fatty acids. Triglycerides are the main constituents of body fat in humans and other animals, as well as vegetable fat. They are also present in the blood to enable the bidirectional transference of adipose fat and blood glucose from the liver, and are a major component of human skin oils (Wikipedia). De novo biosynthesis of triglycerides is also known as the phosphatidic acid pathway, and it is mainly associated with the liver and adipose tissue. All membrane-localized enzymes are coloured dark green in the image. First, dihydroxyacetone phosphate (or glycerone phosphate) from glycolysis is used by the cytosolic enzyme glycerol-3-phosphate dehydrogenase [NAD(+)] to synthesize sn-glycerol 3-phosphate. Second, the mitochondrial outer membrane enzyme glycerol-3-phosphate acyltransferase esterifies an acyl-group to the sn-1 position of sn-glycerol 3-phosphate to form 1-acyl-sn-glycerol 3-phosphate (lysophosphatidic acid or LPA). The next three steps are localized to the endoplasmic reticulum membrane. The enzyme 1-acyl-sn-glycerol-3-phosphate acyltransferase converts LPA into phosphatidic acid (1,2-diacyl-sn-glycerol 3-phosphate) by esterifying an acyl-group to the sn-2 position of the glycerol backbone. Next, magnesium-dependent phosphatidate phosphatase catalyzes the conversion of phosphatidic acid into diacylglycerol. Last, the enzyme diacylglycerol O-acyltransferase synthesizes triacylglycerol from diacylglycerol and a fatty acyl-CoA.